Path2Models BMID000000142610: Aminobenzoate degradation
Organism: Salmonella enterica subsp. enterica serovar Typhimurium str. U288
4 reactions and 5 genes.
The model assigns no subsystems; reactions are grouped by the KEGG pathway of their KEGG reaction, so a group may be only a fragment of its pathway. Arrows are two-way because the pipeline did not curate directions.

- H2O + crotonoyl-CoA(4-) <=> (S)-3-hydroxybutanoyl-CoA(4-) in the intracellular. (S)-3-Hydroxybutanoyl-CoA hydro-lyase (EC 4.2.1.-, 4.2.1.116, 4.2.1.17, 4.2.1.55), encoded by STU288_08325 or STU288_20080.
- H2O + 4-nitrophenyl phosphate <=> H(+) + 4-nitrophenolate + phosphate in the intracellular. 4-Nitrophenyl phosphate phosphohydrolase (EC 3.1.3.1, 3.1.3.2, 3.1.3.41), encoded by STU288_21340 or STU288_21685.
- H2O + Benzoyl phosphate <=> 2 H(+) + benzoate + phosphate in the intracellular. Benzoyl phosphate phosphohydrolase (EC 3.6.1.7), encoded by STU288_01760.
- diphosphate(3-) + AMP + benzoyl-CoA <=> CoA + benzoate + ATP in the intracellular. benzoate:CoA ligase (AMP-forming) (EC 6.2.1.25), no gene assigned.

Genes: STU288_08325, STU288_20080, STU288_21340, STU288_21685, STU288_01760